Cardiolipin Biosynthesis CL(10:0/11:0/18:2(9Z,11Z)/a-21:0) (SMP0176084, PW177776)

Organism: Homo sapiens
Category: Metabolic

Reactions among these elements:
1. Dihydroxyacetone phosphate + NADH => Glycerol 3-phosphate + NAD; enzyme: Glycerol-3-phosphate dehydrogenase [NAD(+)], cytoplasmic (GPD1)
2. Decanoyl-CoA + Glycerol 3-phosphate => Coenzyme A + LysoPA(10:0/0:0); enzyme: Glycerol-3-phosphate acyltransferase (GPAM), glycerol-3-phosphate acyltransferase

Proteins:
Glycerol-3-phosphate dehydrogenase [NAD(+)], cytoplasmic (GPD1, P21695); 1-Acyl-sn-glycerol-3-phosphate acyltransferase epsilon (AGPAT5, Q9NUQ2); Phosphatidate cytidylyltransferase 2 (CDS2, O95674); CDP-diacylglycerol--glycerol-3-phosphate 3-phosphatidyltransferase, mitochondrial (PGS1, Q32NB8); Phosphatidylglycerophosphatase and protein-tyrosine phosphatase 1 (PTPMT1, Q8WUK0); Cardiolipin synthase (CRLS1, Q9UJA2); Glycerol-3-phosphate acyltransferase

Genes in the diagram:
GPAM

Metabolites:
CDP-DG(18:2(9Z,11Z)/a-21:0); Coenzyme A; Cytidine monophosphate; Cytidine triphosphate; Decanoyl-CoA; Dihydroxyacetone phosphate; Glycerol 3-phosphate; Hydrogen Ion; LysoPA(10:0/0:0); NAD; NADH; PG(16:0/16:0); Phosphate; Pyrophosphate; Undecanoyl-CoA; Water

Description:
Cardiolipin (CL) is an important component of the inner mitochondrial membrane where it constitutes about 20% of the total lipid composition. It is essential for the optimal function of numerous enzymes that are involved in mitochondrial energy metabolism (Wikipedia). Cardiolipin biosynthesis occurs mainly in the mitochondria, but there also exists an alternative synthesis route for CDP-diacylglycerol that takes place in the endoplasmic reticulum. This second route may supplement this pathway. All membrane-localized enzymes are coloured dark green in the image. First, dihydroxyacetone phosphate (or glycerone phosphate) from glycolysis is used by the cytosolic enzyme glycerol-3-phosphate dehydrogenase [NAD(+)] to synthesize sn-glycerol 3-phosphate. Second, the mitochondrial outer membrane enzyme glycerol-3-phosphate acyltransferase esterifies an acyl-group to the sn-1 position of sn-glycerol 3-phosphate to form 1-acyl-sn-glycerol 3-phosphate (lysophosphatidic acid or LPA). Third, the enzyme 1-acyl-sn-glycerol-3-phosphate acyltransferase converts LPA into phosphatidic acid (PA or 1,2-diacyl-sn-glycerol 3-phosphate) by esterifying an acyl-group to the sn-2 position of the glycerol backbone. PA is then transferred to the inner mitochondrial membrane to continue cardiolipin synthesis. Fourth, magnesium-dependent phosphatidate cytidylyltransferase catalyzes the conversion of PA into CDP-diacylglycerol. Fifth, CDP-diacylglycerol--glycerol-3-phosphate 3-phosphatidyltransferase synthesizes phosphatidylglycerophosphate (PGP). Sixth, phosphatidylglycerophosphatase and protein-tyrosine phosphatase dephosphorylates PGP to form phosphatidylglycerol (PG). Last, cardiolipin synthase catalyzes the synthesis of cardiolipin by transferring a phosphatidyl group from a second CDP-diacylglycerol to PG. It requires a divalent metal cation cofactor.

References:
PMID 16678169, PMID 21173190, PMID 22409430, PMID 16460752, PMID 24549054, PMID 7772607, PMID 14702039, PMID 17974005